A KEGG organism pathway
Organism: Staphylococcus aureus USA300-ISMMS1 (MRSA) (Prokaryotes > Bacteria > Bacilli > Staphylococcus)
Derived from the reference map by orthology, which does not show that the pathway is active here.

[Reaction sequence 1]
(1) beta-D-Glucose 6-phosphate => D-Glucono-1,5-lactone 6-phosphate. beta-D-Glucose 6-phosphate + NADP+ <=> D-Glucono-1,5-lactone 6-phosphate + NADPH + H+ (R02736, EC 1.1.1.363, 1.1.1.49). Catalysed by glucose-6-phosphate 1-dehydrogenase: AZ30_07680. Alternatively: beta-D-Glucose 6-phosphate + NAD+ <=> D-Glucono-1,5-lactone 6-phosphate + NADH + H+ (R10907, EC 1.1.1.363). Catalysed by glucose-6-phosphate 1-dehydrogenase: AZ30_07680.
(2) D-Glucono-1,5-lactone 6-phosphate => 6-Phospho-D-gluconate. D-Glucono-1,5-lactone 6-phosphate + H2O <=> 6-Phospho-D-gluconate (R02035, EC 3.1.1.31). Catalysed by 6-phosphogluconolactonase: AZ30_10245.
(3) 6-Phospho-D-gluconate => D-Ribulose 5-phosphate. 6-Phospho-D-gluconate + NADP+ <=> D-Ribulose 5-phosphate + CO2 + NADPH + H+ (R01528, EC 1.1.1.44). Catalysed by 6-phosphogluconate dehydrogenase: AZ30_07705. Alternatively: 6-Phospho-D-gluconate + NAD+ <=> D-Ribulose 5-phosphate + CO2 + NADH + H+ (R10221, EC 1.1.1.343). Catalysed by 6-phosphogluconate dehydrogenase: AZ30_07705.
(4) D-Ribulose 5-phosphate <=> D-Xylulose 5-phosphate (R01529, EC 5.1.3.1). Catalysed by ribulose-phosphate 3-epimerase: AZ30_05870.
(5) From the product of step 3: D-Ribulose 5-phosphate <=> D-Ribose 5-phosphate. D-Ribose 5-phosphate <=> D-Ribulose 5-phosphate (R01056, EC 5.3.1.6). Catalysed by ribose 5-phosphate isomerase A: AZ30_12305.
(6) D-Ribose 5-phosphate + D-Xylulose 5-phosphate <=> Sedoheptulose 7-phosphate + D-Glyceraldehyde 3-phosphate. Sedoheptulose 7-phosphate + D-Glyceraldehyde 3-phosphate <=> D-Ribose 5-phosphate + D-Xylulose 5-phosphate (R01641, EC 2.2.1.1). Catalysed by transketolase: AZ30_06535.
(7) Sedoheptulose 7-phosphate + D-Glyceraldehyde 3-phosphate <=> D-Erythrose 4-phosphate + D-Fructose 6-phosphate (R08575, EC 2.2.1.2). Catalysed by transaldolase: AZ30_09015.
(8) D-Erythrose 4-phosphate + D-Xylulose 5-phosphate <=> D-Fructose 6-phosphate + D-Glyceraldehyde 3-phosphate. D-Fructose 6-phosphate + D-Glyceraldehyde 3-phosphate <=> D-Erythrose 4-phosphate + D-Xylulose 5-phosphate (R01067, EC 2.2.1.1). Catalysed by transketolase: AZ30_06535.
(9) D-Fructose 6-phosphate <=> alpha-D-Glucose 6-phosphate. alpha-D-Glucose 6-phosphate <=> D-Fructose 6-phosphate (R13199, EC 5.3.1.9). Catalysed by glucose-6-phosphate isomerase: AZ30_04570.
(10) alpha-D-Glucose 6-phosphate <=> beta-D-Glucose 6-phosphate (R02739, EC 5.3.1.9). Catalysed by glucose-6-phosphate isomerase: AZ30_04570.

[Reaction sequence 2]
(1) D-Ribulose 5-phosphate + Formaldehyde <=> D-arabino-Hex-3-ulose 6-phosphate (R05338, EC 4.1.2.43). Catalysed by 3-hexulose-6-phosphate synthase: AZ30_02885.
(2) D-arabino-Hex-3-ulose 6-phosphate <=> D-Fructose 6-phosphate (R05339, EC 5.3.1.27). Catalysed by 6-phospho-3-hexuloisomerase: AZ30_02890.
(3) D-Fructose 6-phosphate => D-Fructose 1,6-bisphosphate. ATP + D-Fructose 6-phosphate <=> ADP + D-Fructose 1,6-bisphosphate (R00756, EC 2.7.1.11). Catalysed by 6-phosphofructokinase 1: AZ30_08605.
(4) D-Fructose 1,6-bisphosphate <=> D-Glyceraldehyde 3-phosphate. D-Fructose 1,6-bisphosphate <=> Glycerone phosphate + D-Glyceraldehyde 3-phosphate (R01068, EC 4.1.2.13). Catalysed by fructose-bisphosphate aldolase, class I: AZ30_13635; fructose-bisphosphate aldolase, class II: AZ30_11220.

[Further reactions]
  D-Ribose 5-phosphate <=> 5-Phospho-alpha-D-ribose 1-diphosphate. ATP + D-Ribose 5-phosphate <=> AMP + 5-Phospho-alpha-D-ribose 1-diphosphate (R01049, EC 2.7.6.1). Catalysed by ribose-phosphate pyrophosphokinase: AZ30_02450.
  D-Fructose 1,6-bisphosphate => D-Fructose 6-phosphate. D-Fructose 1,6-bisphosphate + H2O <=> D-Fructose 6-phosphate + Orthophosphate (R00762, EC 3.1.3.11). Catalysed by fructose-1,6-bisphosphatase III: AZ30_13190.
  alpha-D-Glucose 6-phosphate <=> beta-D-Fructose 6-phosphate (R02740, EC 5.3.1.9). Catalysed by glucose-6-phosphate isomerase: AZ30_04570.
  D-Gluconic acid => 6-Phospho-D-gluconate. ATP + D-Gluconic acid <=> ADP + 6-Phospho-D-gluconate (R01737, EC 2.7.1.12). Catalysed by gluconokinase: AZ30_13130.
  D-Ribose <=> D-Ribose 5-phosphate. ATP + D-Ribose <=> ADP + D-Ribose 5-phosphate (R01051, EC 2.7.1.15). Catalysed by ribokinase: AZ30_01350.
  alpha-D-Ribose 1-phosphate <=> D-Ribose 5-phosphate (R01057, EC 5.4.2.2, 5.4.2.7). Catalysed by phosphoglucomutase: AZ30_13060; phosphopentomutase: AZ30_00720.
  2-Deoxy-D-ribose 1-phosphate <=> 2-Deoxy-D-ribose 5-phosphate (R02749, EC 5.4.2.7). Catalysed by phosphopentomutase: AZ30_00720.
  2-Deoxy-D-ribose 5-phosphate <=> D-Glyceraldehyde 3-phosphate. 2-Deoxy-D-ribose 5-phosphate <=> D-Glyceraldehyde 3-phosphate + Acetaldehyde (R01066, EC 4.1.2.4). Catalysed by deoxyribose-phosphate aldolase: AZ30_00715, AZ30_11280.
  Deoxyribose <=> 2-Deoxy-D-ribose 5-phosphate. 2-Deoxy-D-ribose 5-phosphate + ADP <=> Deoxyribose + ATP (R02750, EC 2.7.1.15). Catalysed by ribokinase: AZ30_01350.

Name of this pathway: Pentose phosphate pathway - Staphylococcus aureus USA300-ISMMS1 (MRSA)
KEGG pathway saui00030
Class: Metabolism > Carbohydrate metabolism

[Modules complete in this genome]
  Formaldehyde assimilation, ribulose monophosphate pathway (M00345)
  Pentose phosphate pathway (Pentose phosphate cycle) (M00004)
  PRPP biosynthesis, ribose-5P => PRPP (M00005)
  Pentose phosphate pathway, oxidative phase, glucose-6P => ribulose-5P (M00006)
  Pentose phosphate pathway, non-oxidative phase, fructose-6P => ribose-5P (M00007)
  Pentose phosphate pathway, archaea, fructose-6P => ribose-5P (M00580)
